Pathway: Nitrogen cycle - Pandoraea oxalativorans
KEGG pathway pox01310
Organism: Pandoraea oxalativorans (Prokaryotes > Bacteria > Betaproteobacteria > Pandoraea)
The steps and any description are KEGG's general ones. This genome's genes are matched to them by orthology.
Class: Pathway map

[Assimilatory nitrate reduction, nitrate => ammonia (module M00531, complete in this genome)]
1) Nitrate => Nitrite. Nitrite + Acceptor + H2O <=> Nitrate + Reduced acceptor (R00798, EC 1.7.99.-). Catalysed by assimilatory nitrate reductase catalytic subunit: MB84_23310.
2) Nitrite => Ammonia. Ammonia + 3 NAD+ + 2 H2O <=> Nitrite + 3 NADH + 3 H+ (R00787, EC 1.7.1.4). Catalysed by nitrite reductase [NAD(P)H] small subunit: MB84_23315; nitrite reductase [NAD(P)H] large subunit: MB84_23320. Alternatively: Ammonia + 3 NADP+ + 2 H2O <=> Nitrite + 3 NADPH + 3 H+ (R00789, EC 1.7.1.4). Catalysed by nitrite reductase [NAD(P)H] small subunit: MB84_23315; nitrite reductase [NAD(P)H] large subunit: MB84_23320.

[Modules complete in this genome]
  Assimilatory nitrate reduction, nitrate => ammonia (M00531)
